One subsystem of Enterobacter-Hormaechei (paromita98/RECONSTRUCTION-OF-GENOME-SCALE-METABOLIC-MODEL), a genome-scale metabolic model of Enterobacter hormaechei: 6 reactions and 6 genes.

1. ATP:2-dehydro-3-deoxy-D-gluconate 6-phosphotransferase, EC 2.7.1.178, 2.7.1.45
   ATP + 2-keto-3-deoxygluconate → H+ + ADP + 2-Keto-3-deoxy-6-phosphogluconate  (cytosol)
   Genes: NZ_CP035385_1_4577195_4578121
   MetaNetX MNXR97216

2. 2-dehydro-3-deoxy-D-gluconate-6-phosphate D-glyceraldehyde-3-phosphate-lyase, EC 4.1.2.55, 4.1.2.14
   2-Keto-3-deoxy-6-phosphogluconate ⇌ Pyruvate + Glyceraldehyde3-phosphate  (cytosol)
   Genes: NZ_CP035385_1_2836619_2835984
   KEGG R05605; MetaNetX MNXR97897

3. 2-dehydro-3-deoxy-D-galactonate-6-phosphate D-glyceraldehyde-3-phosphate-lyase (pyruvate-forming), EC 4.1.2.55, 4.1.2.21
   2-Dehydro-3-deoxy-D-galactonate 6-phosphate ⇌ Pyruvate + Glyceraldehyde3-phosphate  (cytosol)
   Genes: NZ_CP035385_1_12122_12736 or NZ_CP035385_1_2836619_2835984
   KEGG R01064; MetaNetX MNXR97220

4. D-4-Hydroxy-2-oxoglutarate glyoxylate-lyase, EC 4.1.2.55, 4.1.2.14
   (2R)-2-hydroxy-4-oxopentanedioate ⇌ Pyruvate + Glyoxalate  (cytosol)
   Genes: NZ_CP035385_1_2836616_2835981

5. 2-Dehydro-3-deoxy-D-gluconate:NAD+ 5-oxidoreductase, EC 1.1.1.127
   NAD + 2-keto-3-deoxygluconate ⇌ H+ + NADH + 2,5-Diketo-3-deoxy-D-gluconate  (cytosol)
   Genes: NZ_CP035385_1_1936399_1935641 or NZ_CP035385_1_3793720_3792962
   MetaNetX MNXR107048

6. ATP:2-dehydro-3-deoxy-D-gluconate 6-phosphotransferase, EC 2.7.1.178, 2.7.1.45
   ATP + 2-keto-3-deoxygluconate → H+ + ADP + 2-Dehydro-3-deoxy-D-galactonate 6-phosphate  (cytosol)
   Genes: NZ_CP035385_1_4577195_4578121

Subsystem: 3,6-anhydro-alpha-L-galactopyranose degradation